Polycyclic aromatic hydrocarbon degradation in an organism or community that the file does not name
Subsystem of Burkholderia_SEED_model (YongNie-PKU/GSMM-models), a genome-scale metabolic model of an organism or community that the file does not name. It holds 4 reactions and 4 genes.
The model file names no subsystems; reactions are grouped by the subsystem or pathway that their identifiers have in BiGG, VMH, KEGG or MetaCyc, so a group may be only a fragment of its pathway.

- H2O + NAD + 1-Hydroxy-2-naphthaldehyde <=> NADH + 2 H+ + 1-Hydroxy-2-naphthoate in the cytosol_0. rxn03921 (EC 1.2.1.-), encoded by ABE33110.1.
- NADH + O2 + 2 H+ + 1-Hydroxy-2-naphthoate => H2O + NAD + CO2 + 1,2-Naphthalenediol in the cytosol_0. 1 hydroxy 2 naphthoate NADH oxygen oxidoreductase 2 hydroxylating decarboxylating (EC 1.14.13.1, 1.14.13.135), encoded by ABE36137.1 or ABE36226.1.
- NADH + O2 + H+ + Terephthalate <=> NAD + Terephthalate-1,2-cis-dihydrodiol in the cytosol_0. benzene 1 4 dicarboxylate NADH oxygen oxidoreductase 1 2 hydroxylating (EC 1.14.12.15), encoded by ABE33655.1.
- H2O + NAD + o-Formylbenzoic acid <=> NADH + 2 H+ + Phthalate in the cytosol_0. 2 formylbenzoate NAD plus oxidoreductase (EC 1.2.1.78), encoded by ABE33110.1.